One subsystem of Model Exported from COBRA Toolbox (sybirg/S12_gem), a genome-scale metabolic model of an organism or community that the file does not name: 3 reactions and 7 genes.

- 2-phosphoglycolate + H2O => glycolate + phosphate in the unknownCompartment1. phosphoglycolate phosphatase;2-phosphoglycerate phosphatase, encoded by RPPX_RS07185.
- L-serine + H4PteGlun <=> glycine + (-)CH2H4folate + H2O in the unknownCompartment1. serine hydroxymethyltransferase;5,10-methylenetetrahydrofolate:glycine hydroxymethyltransferase, encoded by RPPX_RS05840 or RPPX_RS07670.
- glycine + NAD+ + H4PteGlun <=> ammonium + CO2 + (-)CH2H4folate + NADH in the unknownCompartment1. gcv system;glycine decarboxylase;glycine cleavage complex, encoded by RPPX_RS04185 or RPPX_RS04195 or RPPX_RS10515 or RPPX_RS10525.

Subsystem: photorespiration